One subsystem of AGORA2 Actinomyces sp ph3, a genome-scale metabolic model of Actinomyces sp ph3, version 2.01: 5 reactions and 7 genes.

reaction | equation | compartment | EC | gene rule | PMID
UTP-Glucose-1-Phosphate Uridylyltransferase | D-Glucose 1-phosphate + H+ + UTP <-> Diphosphate + UDPglucose | cytosol | 2.7.7.9 | HGAS_RS06545 | -
UDPglucose 4-Epimerase | UDPglucose <-> UDP-D-galactose(2-) | cytosol | 5.1.3.2 | HGAS_RS01800 | -
b-galactosidase | H2O + Lactose -> D-Galactose + D-glucose | cytosol | 3.2.1.23 | HGAS_RS03975 or HGAS_RS05945 or HGAS_RS03250 | -
Galactokinase | ATP + D-Galactose -> ADP + D-galactopyranose 1-phosphate + H+ | cytosol | 2.7.1.6 | HGAS_RS02965 | -
Tagatose-bisphosphate aldolase | D-Tagatose 1,6-biphosphate <-> Dihydroxyacetone phosphate + Glyceraldehyde 3-phosphate | cytosol | 4.1.2.40 | HGAS_RS05905 | -

Subsystem: Galactose metabolism